A KEGG organism pathway
Organism: Gracilibacillus caseinilyticus (Prokaryotes > Bacteria > Bacilli > Gracilibacillus)
Derived from the reference map by orthology, which does not show that the pathway is active here.

[Reaction sequence 1]
1. Nitrate => Nitrite. Nitrite + Acceptor + H2O <=> Nitrate + Reduced acceptor (R00798, EC 1.7.99.-). Catalysed by assimilatory nitrate reductase catalytic subunit: MUN88_18755.
2. Nitrite => Ammonia. Ammonia + 3 NAD+ + 2 H2O <=> Nitrite + 3 NADH + 3 H+ (R00787, EC 1.7.1.4). Catalysed by nitrite reductase [NAD(P)H] small subunit: nirD (MUN88_18740); nitrite reductase [NAD(P)H] large subunit: nirB (MUN88_18745), nirB (MUN88_18750). Alternatively: Ammonia + 3 NADP+ + 2 H2O <=> Nitrite + 3 NADPH + 3 H+ (R00789, EC 1.7.1.4). Catalysed by nitrite reductase [NAD(P)H] small subunit: nirD; nitrite reductase [NAD(P)H] large subunit: nirB.

The pathway described above: Nitrogen cycle - Gracilibacillus caseinilyticus
KEGG pathway gcs01310
Class: Pathway map

[Modules complete in this genome]
  Assimilatory nitrate reduction, nitrate => ammonia (M00531)
